A KEGG organism pathway
Organism: Clostridium sp. SY8519 (Prokaryotes > Bacteria > Clostridia > Clostridium)
The steps and any description are KEGG's general ones. This genome's genes are matched to them by orthology.

Reactions:
* dTDP-glucose => dTDP-4-oxo-6-deoxy-D-glucose. dTDP-glucose <=> dTDP-4-oxo-6-deoxy-D-glucose + H2O (R06513, EC 4.2.1.46). Catalysed by dTDP-glucose 4,6-dehydratase: CXIVA_25360.
* (S)-4-Hydroxymandelate => 4-Hydroxyphenylglyoxylate. (S)-4-Hydroxymandelate + Oxygen <=> 4-Hydroxyphenylglyoxylate + Hydrogen peroxide (R06633, EC 1.1.3.46). Catalysed by 4-hydroxymandelate oxidase: LldD (CXIVA_13840).

Compounds on the reference map, across all species:
L-Tyrosine; Malonyl-CoA; dTDP-glucose; 3-(4-Hydroxyphenyl)pyruvate; (S)-4-Hydroxymandelate; 4-Hydroxyphenylglyoxylate; dTDP-3,4-dioxo-2,6-dideoxy-D-glucose; Vancomycin; dTDP-4-oxo-6-deoxy-D-glucose; Chloroeremomycin; 3,5-Dihydroxy-phenylglycine; dTDP-3-amino-2,3,6-trideoxy-4-keto-D-glucose; dTDP-3-amino-2,3,6-trideoxy-C-methyl-D-erythro-hexopyranos-4-ulose; dTDP-L-4-oxovancosamine; dTDP-L-epivancosamine; dTDP-L-vancosamine; L-4-Hydroxyphenylglycine; 3,5-Dihydroxyphenylacetyl-CoA; 3,5-Dihydroxyphenylglyoxylate

Name of this pathway: Biosynthesis of vancomycin group antibiotics - Clostridium sp. SY8519
KEGG pathway cls01055
Class: Metabolism > Metabolism of terpenoids and polyketides

Drugs:
* Vancomycin (USP)

Related pathways:
* Phenylalanine, tyrosine and tryptophan biosynthesis; Amino sugar and nucleotide sugar metabolism; Pyruvate metabolism
